# Cardiolipin Biosynthesis CL(i-13:0/i-19:0/i-20:0/i-12:0) (SMP0059436, PW060375)

Organism: Homo sapiens
Category: Disease

## Steps
1. NADH + Dihydroxyacetone phosphate + Hydrogen Ion => NAD + Glycerol 3-phosphate; catalysed by Glycerol-3-phosphate dehydrogenase [NAD(+)], cytoplasmic (GPD1)
2. Isotridecanoyl-CoA + Glycerol 3-phosphate => Coenzyme A + LPA(i-13:0/0:0); catalysed by Glycerol-3-phosphate acyltransferase 1, mitochondrial (GPAM)
3. LPA(i-13:0/0:0) + Isononadecanoyl-CoA => Coenzyme A + PA(i-13:0/i-19:0); catalysed by 1-acyl-sn-glycerol-3-phosphate acyltransferase epsilon (AGPAT5)
4. Cytidine triphosphate + PA(i-13:0/i-19:0) => CDP-DG(i-13:0/i-19:0) + Pyrophosphate; catalysed by Phosphatidate cytidylyltransferase 2 (CDS2); EC 2.7.7.41
5. CDP-DG(i-13:0/i-19:0) + Glycerol 3-phosphate => PGP(i-13:0/i-19:0) + Cytidine monophosphate; catalysed by CDP-diacylglycerol--glycerol-3-phosphate 3-phosphatidyltransferase, mitochondrial (PGS1); EC 2.7.8.5
6. PGP(i-13:0/i-19:0) + Water => PG(i-13:0/i-19:0) + Phosphate; catalysed by Phosphatidylglycerophosphatase and protein-tyrosine phosphatase 1 (PTPMT1)
7. PG(i-13:0/i-19:0) + CDP-DG(i-20:0/i-12:0) => Cytidine monophosphate + CL(i-13:0/i-19:0/i-20:0/i-12:0); catalysed by Cardiolipin synthase (CRLS1)

## Linked pathways
Glycolysis via Dihydroxyacetone phosphate

## Proteins
Phosphatidate cytidylyltransferase 2 (CDS2, O95674); Cardiolipin synthase (CRLS1, Q9UJA2); CDP-diacylglycerol--glycerol-3-phosphate 3-phosphatidyltransferase, mitochondrial (PGS1, Q32NB8); Glycerol-3-phosphate acyltransferase 1, mitochondrial (GPAM, Q9HCL2); Glycerol-3-phosphate dehydrogenase [NAD(+)], cytoplasmic (GPD1, P21695); Phosphatidylglycerophosphatase and protein-tyrosine phosphatase 1 (PTPMT1, Q8WUK0); 1-acyl-sn-glycerol-3-phosphate acyltransferase epsilon (AGPAT5, Q9NUQ2)

## Metabolites
CDP-DG(i-13:0/i-19:0); CDP-DG(i-20:0/i-12:0); CL(i-13:0/i-19:0/i-20:0/i-12:0); Coenzyme A; Cytidine monophosphate; Cytidine triphosphate; Dihydroxyacetone phosphate; Glycerol 3-phosphate; Hydrogen Ion; Isononadecanoyl-CoA; Isotridecanoyl-CoA; LPA(i-13:0/0:0); NAD; NADH; PA(i-13:0/i-19:0); PG(i-13:0/i-19:0); PGP(i-13:0/i-19:0); Phosphate; Pyrophosphate; Water

## Description
Cardiolipin (CL) is an important component of the inner mitochondrial membrane where it constitutes about 20% of the total lipid composition. It is essential for the optimal function of numerous enzymes that are involved in mitochondrial energy metabolism. (Wikipedia) Cardiolipin biosynthesis occurs mainly in the mitochondria, but there also exists an alternative synthesis route for CDP-diacylglycerol that takes place in the endoplasmic reticulum. This second route may supplement this pathway. All membrane-localized enzymes are coloured dark green in the image. First, dihydroxyacetone phosphate (or glycerone phosphate) from glycolysis is used by the cytosolic enzyme glycerol-3-phosphate dehydrogenase [NAD(+)] to synthesize sn-glycerol 3-phosphate. Second, the mitochondrial outer membrane enzyme glycerol-3-phosphate acyltransferase esterifies an acyl-group to the sn-1 position of sn-glycerol 3-phosphate to form 1-acyl-sn-glycerol 3-phosphate (lysophosphatidic acid or LPA). Third, the enzyme 1-acyl-sn-glycerol-3-phosphate acyltransferase converts LPA into phosphatidic acid (PA or 1,2-diacyl-sn-glycerol 3-phosphate) by esterifying an acyl-group to the sn-2 position of the glycerol backbone. PA is then transferred to the inner mitochondrial membrane to continue cardiolipin synthesis. Fourth, magnesium-dependent phosphatidate cytidylyltransferase catalyzes the conversion of PA into CDP-diacylglycerol. Fifth, CDP-diacylglycerol--glycerol-3-phosphate 3-phosphatidyltransferase synthesizes phosphatidylglycerophosphate (PGP). Sixth, phosphatidylglycerophosphatase and protein-tyrosine phosphatase dephosphorylates PGP to form phosphatidylglycerol (PG). Last, cardiolipin synthase catalyzes the synthesis of cardiolipin by transferring a phosphatidyl group from a second CDP-diacylglycerol to PG. It requires a divalent metal cation cofactor. Newly synthesized cardiolipins undergo remodeling, a process carried out by the enzyme tafazzin. A mutated tafazzin gene disrupts this post-synthetic remodeling and causes Barth syndrome (BTHS), an X-linked human disease (PMID: 16973164). BTHS patients seem to lack acyl specificity and consequently, many potential cardiolipin species can exist (PMID: 16226238).

## References
PMID 16678169, PMID 21173190, PMID 22409430, PMID 18238778, PMID 16460752, PMID 24549054, PMID 7772607, PMID 14702039, PMID 17974005